One subsystem of Path2Models BMID000000142585, a genome-scale metabolic model of Mycobacterium tuberculosis CTRI-2: 19 reactions and 48 genes.
The model assigns no subsystems; reactions are grouped by the KEGG pathway of their KEGG reaction, so a group may be only a fragment of its pathway. Arrows are two-way because the pipeline did not curate directions.

1. Acetyl-CoA:acetyl-CoA C-acetyltransferase, EC 2.3.1.16, 2.3.1.9
   CoA + acetoacetyl-CoA(4-) <=> 2 acetyl-CoA(4-)  (intracellular)
   Genes: MTCTRI2_0248 or MTCTRI2_0882 or MTCTRI2_0937 or MTCTRI2_1102 or MTCTRI2_1167 or MTCTRI2_1360 or MTCTRI2_1899 or MTCTRI2_3587 or MTCTRI2_3610 or MTCTRI2_3620

2. 3-Oxopropanoate:NAD+ oxidoreductase (decarboxylating, CoA-acetylating), EC 1.2.1.-, 1.2.1.18, 1.2.1.27
   CoA + 3-oxopropanoate + NAD(+) <=> NADH(2-) + CO(2) + acetyl-CoA(4-)  (intracellular)
   Genes: MTCTRI2_0770

3. 3-Oxopropanoate:NADP+ oxidoreductase (decarboxylating, CoA-acetylating), EC 1.2.1.-, 1.2.1.18
   CO(2) + acetyl-CoA(4-) + NADPH <=> CoA + 3-oxopropanoate + NADP(+)  (intracellular)
   Genes: MTCTRI2_0770

4. beta-alanine:2-oxoglutarate aminotransferase, EC 2.6.1.19, 2.6.1.55
   3-oxopropanoate + L-glutamate <=> beta-alanine zwitterion + 2-oxoglutarate  (intracellular)
   Genes: MTCTRI2_2637

5. L-Alanine:3-oxopropanoate aminotransferase, EC 2.6.1.18
   3-oxopropanoate + L-alanine zwitterion <=> beta-alanine zwitterion + pyruvate  (intracellular)
   Genes: MTCTRI2_2637

6. 3-oxopropanoate:NADP+ oxidoreductase (CoA-malonylating), EC 1.2.1.-, 1.2.1.18, 1.2.1.75
   H(+) + malonyl-CoA(5-) + NADPH <=> CoA + 3-oxopropanoate + NADP(+)  (intracellular)
   Genes: MTCTRI2_0770

7. Acetyl-CoA:carbon-dioxide ligase (ADP-forming), EC 6.4.1.2
   H(+) + malonyl-CoA(5-) + ADP + phosphate <=> acetyl-CoA(4-) + ATP + bicarbonate  (intracellular)
   Genes: MTCTRI2_0927 or MTCTRI2_2547 or MTCTRI2_3352

8. Propanoyl-CoA:carbon-dioxide ligase (ADP-forming), EC 6.4.1.3
   H(+) + (S)-methylmalonyl-CoA(5-) + ADP + phosphate <=> ATP + bicarbonate + propionyl-CoA(4-)  (intracellular)
   Genes: MTCTRI2_0996 or MTCTRI2_3347

9. (S)-Methylmalonate semialdehyde:NAD+ oxidoreductase (CoA-propanoylating), EC 1.2.1.27
   CoA + NAD(+) + (S)-methylmalonate semialdehyde <=> NADH(2-) + CO(2) + propionyl-CoA(4-)  (intracellular)
   Genes: MTCTRI2_0770

10. 3-Oxopropanoate:NAD+ oxidoreductase (decarboxylating, CoA-acetylating), EC 1.2.1.18
   H(+) + NADH(2-) + (R)-methylmalonyl-CoA(5-) <=> CoA + NAD(+) + (S)-methylmalonate semialdehyde  (intracellular)
   Genes: MTCTRI2_0770

11. propanoyl-CoA:phosphate propanoyltransferase, EC 2.3.1.8, 2.3.1.n10
   CoA + propanoyl phosphate <=> propionyl-CoA(4-) + phosphate  (intracellular)
   Genes: MTCTRI2_0411

12. Propionyladenylate:CoA propionyltransferase, EC 6.2.1.1, 6.2.1.17
   H(+) + AMP + propionyl-CoA(4-) <=> CoA + propanoyl-AMP(1-)  (intracellular)
   Genes: MTCTRI2_3735

13. ATP:propanoate adenylyltransferase, EC 2.8.3.1, 6.2.1.1, 6.2.1.17
   H(+) + ATP + propionate <=> diphosphate(3-) + propanoyl-AMP(1-)  (intracellular)
   Genes: MTCTRI2_3735

14. 3-Hydroxypropionyl-CoA hydro-lyase, EC 4.2.1.116, 4.2.1.17
   H2O + acryloyl-CoA(4-) <=> 3-hydroxypropanoyl-CoA(4-)  (intracellular)
   Genes: MTCTRI2_0226 or MTCTRI2_0459 or MTCTRI2_0643 or MTCTRI2_0689 or MTCTRI2_0691 or MTCTRI2_0883 or MTCTRI2_0928 or MTCTRI2_0994 or MTCTRI2_1098 or MTCTRI2_1099 or MTCTRI2_1173 or MTCTRI2_1174 or MTCTRI2_1509 or MTCTRI2_1968 or MTCTRI2_2532 or MTCTRI2_2731 or MTCTRI2_2888 or MTCTRI2_3102 or MTCTRI2_3446 or MTCTRI2_3447 or MTCTRI2_3580 or MTCTRI2_3614 or MTCTRI2_3852

15. 2-Hydroxybutane-1,2,3-tricarboxylate hydro-lyase, EC 4.2.1.79
   (2R,3S)-2-methylcitrate <=> (Z)-but-2-ene-1,2,3-tricarboxylate + H2O  (intracellular)
   Genes: MTCTRI2_1161

16. ATP:propanoate phosphotransferase, EC 2.7.2.1, 2.7.2.15
   ATP + propionate <=> propanoyl phosphate + ADP  (intracellular)
   Genes: MTCTRI2_0412

17. Succinate:CoA ligase (ADP-forming), EC 6.2.1.4, 6.2.1.5
   ADP + phosphate + succinyl-CoA(5-) <=> CoA + succinate(2-) + ATP  (intracellular)
   Genes: MTCTRI2_0974 or MTCTRI2_0975

18. Succinate:CoA ligase (GDP-forming), EC 6.2.1.4
   H(+) + CoA + succinate(2-) + GTP <=> GDP(2-) + phosphate + succinyl-CoA(5-)  (intracellular)
   Genes: MTCTRI2_0974 or MTCTRI2_0975

19. (R)-Methylmalonyl-CoA CoA-carbonylmutase, EC 5.4.99.2
   succinyl-CoA(5-) <=> (R)-methylmalonyl-CoA(5-)  (intracellular)
   Genes: MTCTRI2_1531 or MTCTRI2_1532

Genes: MTCTRI2_0974, MTCTRI2_0975, MTCTRI2_0248, MTCTRI2_0882, MTCTRI2_0937, MTCTRI2_1102, MTCTRI2_1167, MTCTRI2_1360, MTCTRI2_1899, MTCTRI2_3587, MTCTRI2_3610, MTCTRI2_3620, MTCTRI2_1531, MTCTRI2_1532, MTCTRI2_0996, MTCTRI2_3347, MTCTRI2_0770, MTCTRI2_0226, MTCTRI2_0459, MTCTRI2_0643, MTCTRI2_0689, MTCTRI2_0691, MTCTRI2_0883, MTCTRI2_0928, MTCTRI2_0994, MTCTRI2_1098, MTCTRI2_1099, MTCTRI2_1173, MTCTRI2_1174, MTCTRI2_1509, MTCTRI2_1968, MTCTRI2_2532, MTCTRI2_2731, MTCTRI2_2888, MTCTRI2_3102, MTCTRI2_3446, MTCTRI2_3447, MTCTRI2_3580, MTCTRI2_3614, MTCTRI2_3852, MTCTRI2_2637, MTCTRI2_0927, MTCTRI2_2547, MTCTRI2_3352, MTCTRI2_0411, MTCTRI2_1161, MTCTRI2_3735, MTCTRI2_0412

Subsystem: Propanoate metabolism